Pathway: Biosynthesis of nucleotide sugars - Methanomethylovorans hollandica
KEGG pathway mhz01250
Organism: Methanomethylovorans hollandica (Prokaryotes > Archaea > Methanobacteriota > Methanomethylovorans)
The steps and any description are KEGG's general ones. This genome's genes are matched to them by orthology.
Class: Pathway map

UDP-GlcNAc biosynthesis, prokaryotes, Fru-6P => UDP-GlcNAc (module M00909, complete in this genome):
1) D-Fructose 6-phosphate => D-Glucosamine 6-phosphate. L-Glutamine + D-Fructose 6-phosphate <=> L-Glutamate + D-Glucosamine 6-phosphate (R00768, EC 2.6.1.16). Catalysed by glutamine---fructose-6-phosphate transaminase (isomerizing): Metho_1849.
2) D-Glucosamine 6-phosphate => alpha-D-Glucosamine 1-phosphate. alpha-D-Glucosamine 1-phosphate <=> D-Glucosamine 6-phosphate (R02060, EC 5.4.2.10). Catalysed by phosphoglucosamine mutase: Metho_1848.
3) alpha-D-Glucosamine 1-phosphate => N-Acetyl-alpha-D-glucosamine 1-phosphate. Acetyl-CoA + alpha-D-Glucosamine 1-phosphate <=> CoA + N-Acetyl-alpha-D-glucosamine 1-phosphate (R05332, EC 2.3.1.157). Catalysed by UDP-N-acetylglucosamine diphosphorylase / glucose-1-phosphate thymidylyltransferase / UDP-N-acetylgalactosamine diphosphorylase / glucosamine-1-phosphate N-acetyltransferase / galactosamine-1-phosphate N-acetyltransferase: Metho_1847.
4) N-Acetyl-alpha-D-glucosamine 1-phosphate => UDP-N-acetyl-alpha-D-glucosamine. UTP + N-Acetyl-alpha-D-glucosamine 1-phosphate <=> Diphosphate + UDP-N-acetyl-alpha-D-glucosamine (R00416, EC 2.7.7.23). Catalysed by UDP-N-acetylglucosamine diphosphorylase / glucose-1-phosphate thymidylyltransferase / UDP-N-acetylgalactosamine diphosphorylase / glucosamine-1-phosphate N-acetyltransferase / galactosamine-1-phosphate N-acetyltransferase: Metho_1847.

GDP-Man biosynthesis, Fru-6P => GDP-Man (module M01000, complete in this genome):
1) D-Fructose 6-phosphate <=> D-Mannose 6-phosphate. D-Mannose 6-phosphate <=> D-Fructose 6-phosphate (R00772, EC 5.3.1.8). Catalysed by mannose-1-phosphate guanylyltransferase / mannose-6-phosphate isomerase: Metho_0489.
2) D-Mannose 6-phosphate <=> D-Mannose 1-phosphate (R01818, EC 5.4.2.8). Catalysed by phosphomannomutase / phosphoglucomutase: Metho_2209.
3) D-Mannose 1-phosphate => GDP-mannose. GTP + D-Mannose 1-phosphate <=> Diphosphate + GDP-mannose (R00885, EC 2.7.7.13). Catalysed by mannose-1-phosphate guanylyltransferase: Metho_0667; mannose-1-phosphate guanylyltransferase / mannose-6-phosphate isomerase: Metho_0489.

UDP-ManNAcA biosynthesis, UDP-GlcNAc => UDP-ManNAcA (module M01014, complete in this genome):
1) UDP-N-acetyl-alpha-D-glucosamine <=> UDP-N-acetyl-D-mannosamine (R00420, EC 5.1.3.14). Catalysed by UDP-N-acetylglucosamine 2-epimerase (non-hydrolysing): Metho_1474, Metho_1979.
2) UDP-N-acetyl-D-mannosamine => UDP-N-acetyl-D-mannosaminouronate. UDP-N-acetyl-D-mannosamine + 2 NAD+ + H2O <=> UDP-N-acetyl-D-mannosaminouronate + 2 NADH + 2 H+ (R03317, EC 1.1.1.336). Catalysed by UDP-N-acetyl-D-mannosaminuronic acid dehydrogenase: Metho_1796.

UDP-GalNAc biosynthesis, Fru-6P => UDP-GalNAc (module M01002, partly present):
1) D-Fructose 6-phosphate => D-Glucosamine 6-phosphate. Reaction R00768 (Metho_1849), as in step 1 of module M00909.
2) D-Glucosamine 6-phosphate <=> D-Galactosamine 6-phosphate. Reaction R12220. No gene is listed for this step.
3) D-Galactosamine 6-phosphate => alpha-D-Galactosamine 1-phosphate. Reaction R12221. No gene is listed for this step.
4) alpha-D-Galactosamine 1-phosphate => N-Acetyl-alpha-D-galactosamine 1-phosphate. Acetyl-CoA + alpha-D-Galactosamine 1-phosphate <=> CoA + N-Acetyl-alpha-D-galactosamine 1-phosphate (R12242, EC 2.3.1.276). Catalysed by UDP-N-acetylglucosamine diphosphorylase / glucose-1-phosphate thymidylyltransferase / UDP-N-acetylgalactosamine diphosphorylase / glucosamine-1-phosphate N-acetyltransferase / galactosamine-1-phosphate N-acetyltransferase: Metho_1847.
5) N-Acetyl-alpha-D-galactosamine 1-phosphate => UDP-N-acetyl-D-galactosamine. UTP + N-Acetyl-alpha-D-galactosamine 1-phosphate <=> Diphosphate + UDP-N-acetyl-D-galactosamine (R10183, EC 2.7.7.83). Catalysed by UDP-N-acetylglucosamine diphosphorylase / glucose-1-phosphate thymidylyltransferase / UDP-N-acetylgalactosamine diphosphorylase / glucosamine-1-phosphate N-acetyltransferase / galactosamine-1-phosphate N-acetyltransferase: Metho_1847.

UDP-Glc biosynthesis, Glc => UDP-Glc (module M00549, partly present):
1) alpha-D-Glucose => alpha-D-Glucose 6-phosphate. Reaction R01786 or R02189. No gene is listed for this step.
2) alpha-D-Glucose 6-phosphate => D-Glucose 1-phosphate. D-Glucose 1-phosphate <=> alpha-D-Glucose 6-phosphate (R00959, EC 5.4.2.2). Catalysed by phosphomannomutase / phosphoglucomutase: Metho_2209.
3) D-Glucose 1-phosphate => UDP-glucose. UTP + D-Glucose 1-phosphate <=> Diphosphate + UDP-glucose (R00289, EC 2.7.7.9). Catalysed by UTP--glucose-1-phosphate uridylyltransferase: Metho_0488.

Further reactions:
* D-Glucose 1-phosphate => dTDP-glucose. dTTP + D-Glucose 1-phosphate <=> Diphosphate + dTDP-glucose (R02328, EC 2.7.7.24). Catalysed by glucose-1-phosphate thymidylyltransferase: Metho_1850; UDP-N-acetylglucosamine diphosphorylase / glucose-1-phosphate thymidylyltransferase / UDP-N-acetylgalactosamine diphosphorylase / glucosamine-1-phosphate N-acetyltransferase / galactosamine-1-phosphate N-acetyltransferase: Metho_1847.
* UDP-2,3-diacetamido-2,3-dideoxy-alpha-D-glucuronate <=> UDP-2,3-diacetamido-2,3-dideoxy-alpha-D-mannuronate (R09600, EC 5.1.3.23). Catalysed by UDP-GlcNAc3NAcA epimerase: Metho_1732.
* GDP-mannose => GDP-4-dehydro-6-deoxy-D-mannose. GDP-mannose <=> GDP-4-dehydro-6-deoxy-D-mannose + H2O (R00888, EC 4.2.1.47). Catalysed by GDPmannose 4,6-dehydratase: Metho_1978.
* UDP-glucose => UDP-glucuronate. UDP-glucose + H2O + 2 NAD+ <=> UDP-glucuronate + 2 NADH + 2 H+ (R00286, EC 1.1.1.22). Catalysed by UDPglucose 6-dehydrogenase: Metho_2336.
* alpha-D-Galactose 1-phosphate => UDP-alpha-D-galactose. UDP-glucose + alpha-D-Galactose 1-phosphate <=> D-Glucose 1-phosphate + UDP-alpha-D-galactose (R00955, EC 2.7.7.12). Catalysed by UDPglucose--hexose-1-phosphate uridylyltransferase: Metho_1097.
* UDP-glucose <=> UDP-alpha-D-galactose (R00291, EC 5.1.3.2). Catalysed by UDP-glucose 4-epimerase: Metho_1724, Metho_1795.
* D-Fructose => D-Fructose 6-phosphate. ATP + D-Fructose <=> ADP + D-Fructose 6-phosphate (R00760, EC 2.7.1.4). Catalysed by fructokinase: Metho_2261.

Modules complete in this genome:
* UDP-GlcNAc biosynthesis, prokaryotes, Fru-6P => UDP-GlcNAc (M00909)
* UDP-ManNAcA biosynthesis, UDP-GlcNAc => UDP-ManNAcA (M01014)
* GDP-Man biosynthesis, Fru-6P => GDP-Man (M01000)
